output_orthofinder_from_UTI89 (PaulineGHG/aucomana): D-galactose degradation I (Leloir pathway)
Organism: an organism or community that the file does not name
4 reactions and 7 genes.

reaction | equation | compartment | EC | gene rule | PMID
ALDOSE1EPIM-RXN: aldose 1-epimerase | β-D-galactopyranose <=> α-D-galactopyranose | cytosol | - | ECIAI1_0724 | -
GALACTOKIN-RXN: putative galactokinase | α-D-galactopyranose + ATP <=> H+ + α-D-galactose 1-phosphate + ADP | cytosol | - | (ECIAI1_2120) or (ECIAI1_0725) | -
PHOSPHOGLUCMUT-RXN: phosphoglucomutase | α-D-glucopyranose 1-phosphate <=> D-glucopyranose 6-phosphate | cytosol | - | ECIAI1_0667 | -
UDPGLUCEPIM-RXN: UDP-galactose-4-epimerase | UDP-α-D-glucose <=> UDP-α-D-galactose | cytosol | - | ECIAI1_2117 and ECIAI1_0727 and ECIAI1_2111 | -